One subsystem of Path2Models BMID000000142828, a genome-scale metabolic model of Propionibacterium acnes 266: 1 reaction and 2 genes.
The model assigns no subsystems; reactions are grouped by the KEGG pathway of their KEGG reaction, so a group may be only a fragment of its pathway. Arrows are two-way because the pipeline did not curate directions.

- chorismate(2-) <-> isochorismate(2-) in the intracellular. chorismate hydroxymutase (EC 5.4.4.2, 5.4.99.6), encoded by PAZ_c09390 or PAZ_c20180.

Genes: PAZ_c09390, PAZ_c20180

Subsystem: Biosynthesis of siderophore group nonribosomal peptides